Pathway: Starch and sucrose metabolism - Anabaena sp. 90
KEGG pathway anb00500
Organism: Anabaena sp. 90 (Prokaryotes > Bacteria > Cyanobacteriota > Anabaena)
Genes are placed on KEGG's reference pathway by orthology. The organism may not use every step.
Only part of this genome's gene assignments is listed here.
Class: Metabolism > Carbohydrate metabolism

[Glycogen biosynthesis, glucose-1P => glycogen/starch (module M00854, complete in this genome)]
1) D-Glucose 1-phosphate => UDP-glucose. Reaction R00289.
2) UDP-glucose => Amylose. UDP-glucose + Amylose <=> UDP + Amylose (R00292, EC 2.4.1.11). Catalysed by glycogen synthase: ANA_C13168.
3) From the substrate of step 1: D-Glucose 1-phosphate => ADP-glucose. ATP + D-Glucose 1-phosphate <=> Diphosphate + ADP-glucose (R00948, EC 2.7.7.27). Catalysed by glucose-1-phosphate adenylyltransferase: glgC (ANA_C10935).
4) ADP-glucose => Amylose. ADP-glucose + Amylose <=> ADP + Amylose (R02421, EC 2.4.1.21). Catalysed by starch synthase: glgA (ANA_C10975).
5) Amylose <=> Starch (R02110, EC 2.4.1.18). Catalysed by 1,4-alpha-glucan branching enzyme: glgB (ANA_C12677); 1,4-alpha-glucan branching enzyme: ANA_C13190.

[Further reactions]
  Starch => D-Glucose 1-phosphate. Starch + Orthophosphate <=> Amylose + D-Glucose 1-phosphate (R02111, EC 2.4.1.1). Catalysed by glycogen phosphorylase: ANA_C10221; 4-alpha-glucanotransferase: malQ (ANA_C13711).
  D-Glucose 1-phosphate => CDP-glucose. CTP + D-Glucose 1-phosphate <=> Diphosphate + CDP-glucose (R00956, EC 2.7.7.33). Catalysed by glucose-1-phosphate cytidylyltransferase: ANA_C10023.
  D-Glucose => D-Glucose 6-phosphate. ATP + D-Glucose <=> ADP + D-Glucose 6-phosphate (R00299, EC 2.7.1.2). Catalysed by glucokinase: ANA_C11037; glucokinase: ANA_C11096, ANA_C12187.
  D-Glucose 6-phosphate <=> D-Fructose 6-phosphate (R00771, EC 5.3.1.9). Catalysed by glucose-6-phosphate isomerase: pgi (ANA_C10701).
  Starch <=> Dextrin + Maltose (R02112, EC 3.2.1.133). Catalysed by cyclomaltodextrinase / maltogenic alpha-amylase / neopullulanase: ANA_C10154.
  Maltose => D-Glucose + Amylose. Amylose + n D-Glucose <=> n Maltose (R05196, EC 2.4.1.25). Catalysed by 4-alpha-glucanotransferase: malQ.
  Cyclomaltodextrin => Maltodextrin. Cyclomaltodextrin + H2O <=> Maltodextrin (R03122, EC 3.2.1.54). Catalysed by cyclomaltodextrinase / maltogenic alpha-amylase / neopullulanase: ANA_C10154.
  Maltodextrin => Maltose. Maltodextrin + H2O <=> Maltose (R11262, EC 3.2.1.133). Catalysed by cyclomaltodextrinase / maltogenic alpha-amylase / neopullulanase: ANA_C10154.
  UDP-glucose => Sucrose 6'-phosphate. UDP-glucose + D-Fructose 6-phosphate <=> UDP + Sucrose 6'-phosphate (R00766, EC 2.4.1.14). Catalysed by sucrose-phosphate synthase: ANA_C12881.
  Sucrose 6'-phosphate => Sucrose. Sucrose 6'-phosphate + H2O <=> Sucrose + Orthophosphate (R00805, EC 3.1.3.24). Catalysed by sucrose-6-phosphatase: ANA_C10157, ANA_C12946.
  D-Fructose => D-Fructose 6-phosphate. ATP + D-Fructose <=> ADP + D-Fructose 6-phosphate (R00760, EC 2.7.1.4). Catalysed by fructokinase: ANA_C13096.
  D-Fructose + UDP-glucose => Sucrose. UDP-glucose + D-Fructose <=> UDP + Sucrose (R00806, EC 2.4.1.13). Catalysed by sucrose synthase: susA (ANA_C11946).

[Modules complete in this genome]
  Glycogen biosynthesis, glucose-1P => glycogen/starch (M00854)
